One subsystem of The Consensus Genome-Scale Metabolic Model of Yeast (hongzhonglu/digital_cell_course), a genome-scale metabolic model of Saccharomyces cerevisiae S288C: 246 reactions and 22 genes (part 2 of 2).

113. PE (1-16:0, 2-18:1) diacylglycerol (1-18:0, 2-18:1) acyltransferase, ER membrane, EC 2.3.1.158
   diglyceride (1-18:0, 2-18:1) + phosphatidylethanolamine (1-16:0, 2-18:1) <=> triglyceride (1-18:0, 2-18:1, 3-18:1) + 1-acylglycerophosphoethanolamine (16:0)  (endoplasmic reticulum membrane)
   Genes: LRO1
   Evidence: PMID 22345606

114. PE (1-16:1, 2-18:1) diacylglycerol (1-18:0, 2-18:1) acyltransferase, ER membrane, EC 2.3.1.158
   diglyceride (1-18:0, 2-18:1) + phosphatidylethanolamine (1-16:1, 2-18:1) <=> triglyceride (1-18:0, 2-18:1, 3-18:1) + 1-acylglycerophosphoethanolamine (16:1)  (endoplasmic reticulum membrane)
   Genes: LRO1
   Evidence: PMID 22345606

115. PE (1-18:0, 2-18:1) diacylglycerol (1-18:0, 2-18:1) acyltransferase, ER membrane, EC 2.3.1.158
   diglyceride (1-18:0, 2-18:1) + phosphatidylethanolamine (1-18:0, 2-18:1) <=> triglyceride (1-18:0, 2-18:1, 3-18:1) + 1-acylglycerophosphoethanolamine (18:0)  (endoplasmic reticulum membrane)
   Genes: LRO1
   Evidence: PMID 22345606

116. PE (1-18:1, 2-18:1) diacylglycerol (1-18:0, 2-18:1) acyltransferase, ER membrane, EC 2.3.1.158
   diglyceride (1-18:0, 2-18:1) + phosphatidylethanolamine (1-18:1, 2-18:1) <=> triglyceride (1-18:0, 2-18:1, 3-18:1) + 1-acylglycerophosphoethanolamine (18:1)  (endoplasmic reticulum membrane)
   Genes: LRO1
   Evidence: PMID 22345606

117. PC (1-16:0, 2-18:1) diacylglycerol (1-18:0, 2-18:1) acyltransferase, ER membrane, EC 2.3.1.158
   diglyceride (1-18:0, 2-18:1) + phosphatidylcholine (1-16:0, 2-18:1) <=> triglyceride (1-18:0, 2-18:1, 3-18:1) + 1-acylglycerophosphocholine (16:0)  (endoplasmic reticulum membrane)
   Genes: LRO1
   Evidence: PMID 22345606

118. PC (1-16:1, 2-18:1) diacylglycerol (1-18:0, 2-18:1) acyltransferase, ER membrane, EC 2.3.1.158
   diglyceride (1-18:0, 2-18:1) + phosphatidylcholine (1-16:1, 2-18:1) <=> triglyceride (1-18:0, 2-18:1, 3-18:1) + 1-acylglycerophosphocholine (16:1)  (endoplasmic reticulum membrane)
   Genes: LRO1
   Evidence: PMID 22345606

119. PC (1-18:0, 2-18:1) diacylglycerol (1-18:0, 2-18:1) acyltransferase, ER membrane, EC 2.3.1.158
   diglyceride (1-18:0, 2-18:1) + phosphatidylcholine (1-18:0, 2-18:1) <=> triglyceride (1-18:0, 2-18:1, 3-18:1) + 1-acylglycerophosphocholine (18:0)  (endoplasmic reticulum membrane)
   Genes: LRO1
   Evidence: PMID 22345606

120. PC (1-18:0, 2-16:1) diacylglycerol (1-18:1, 2-18:1) acyltransferase, ER membrane, EC 2.3.1.158
   diglyceride (1-18:1, 2-18:1) + phosphatidylcholine (1-18:0, 2-16:1) <=> triglyceride (1-18:1, 2-18:1, 3-16:1) + 1-acylglycerophosphocholine (18:0)  (endoplasmic reticulum membrane)
   Genes: LRO1
   Evidence: PMID 22345606

121. PE (1-16:0, 2-16:1) diacylglycerol (1-18:1, 2-18:1) acyltransferase, ER membrane, EC 2.3.1.158
   diglyceride (1-18:1, 2-18:1) + phosphatidylethanolamine (1-16:0, 2-16:1) <=> triglyceride (1-18:1, 2-18:1, 3-16:1) + 1-acylglycerophosphoethanolamine (16:0)  (endoplasmic reticulum membrane)
   Genes: LRO1
   Evidence: PMID 22345606

122. PE (1-16:1, 2-16:1) diacylglycerol (1-18:1, 2-18:1) acyltransferase, ER membrane, EC 2.3.1.158
   diglyceride (1-18:1, 2-18:1) + phosphatidylethanolamine (1-16:1, 2-16:1) <=> triglyceride (1-18:1, 2-18:1, 3-16:1) + 1-acylglycerophosphoethanolamine (16:1)  (endoplasmic reticulum membrane)
   Genes: LRO1
   Evidence: PMID 22345606

123. PE (1-18:0, 2-16:1) diacylglycerol (1-18:1, 2-18:1) acyltransferase, ER membrane, EC 2.3.1.158
   diglyceride (1-18:1, 2-18:1) + phosphatidylethanolamine (1-18:0, 2-16:1) <=> triglyceride (1-18:1, 2-18:1, 3-16:1) + 1-acylglycerophosphoethanolamine (18:0)  (endoplasmic reticulum membrane)
   Genes: LRO1
   Evidence: PMID 22345606

124. PE (1-18:1, 2-16:1) diacylglycerol (1-18:1, 2-18:1) acyltransferase, ER membrane, EC 2.3.1.158
   diglyceride (1-18:1, 2-18:1) + phosphatidylethanolamine (1-18:1, 2-16:1) <=> triglyceride (1-18:1, 2-18:1, 3-16:1) + 1-acylglycerophosphoethanolamine (18:1)  (endoplasmic reticulum membrane)
   Genes: LRO1
   Evidence: PMID 22345606

125. PC (1-16:0, 2-16:1) diacylglycerol (1-18:1, 2-18:1) acyltransferase, ER membrane, EC 2.3.1.158
   diglyceride (1-18:1, 2-18:1) + phosphatidylcholine (1-16:0, 2-16:1) <=> triglyceride (1-18:1, 2-18:1, 3-16:1) + 1-acylglycerophosphocholine (16:0)  (endoplasmic reticulum membrane)
   Genes: LRO1
   Evidence: PMID 22345606

126. PC (1-16:1, 2-16:1) diacylglycerol (1-18:1, 2-18:1) acyltransferase, ER membrane, EC 2.3.1.158
   diglyceride (1-18:1, 2-18:1) + phosphatidylcholine (1-16:1, 2-16:1) <=> triglyceride (1-18:1, 2-18:1, 3-16:1) + 1-acylglycerophosphocholine (16:1)  (endoplasmic reticulum membrane)
   Genes: LRO1
   Evidence: PMID 22345606

127. PC (1-18:1, 2-16:1) diacylglycerol (1-18:1, 2-18:1) acyltransferase, ER membrane, EC 2.3.1.158
   diglyceride (1-18:1, 2-18:1) + phosphatidylcholine (1-18:1, 2-16:1) <=> triglyceride (1-18:1, 2-18:1, 3-16:1) + 1-acylglycerophosphocholine (18:1)  (endoplasmic reticulum membrane)
   Genes: LRO1
   Evidence: PMID 22345606

128. PC (1-18:1, 2-18:1) diacylglycerol (1-18:1, 2-18:1) acyltransferase, ER membrane, EC 2.3.1.158
   diglyceride (1-18:1, 2-18:1) + phosphatidylcholine (1-18:1, 2-18:1) <=> triglyceride (1-18:1, 2-18:1, 3-18:1) + 1-acylglycerophosphocholine (18:1)  (endoplasmic reticulum membrane)
   Genes: LRO1
   Evidence: PMID 22345606

129. PE (1-16:0, 2-18:1) diacylglycerol (1-18:1, 2-18:1) acyltransferase, ER membrane, EC 2.3.1.158
   diglyceride (1-18:1, 2-18:1) + phosphatidylethanolamine (1-16:0, 2-18:1) <=> triglyceride (1-18:1, 2-18:1, 3-18:1) + 1-acylglycerophosphoethanolamine (16:0)  (endoplasmic reticulum membrane)
   Genes: LRO1
   Evidence: PMID 22345606

130. PE (1-16:1, 2-18:1) diacylglycerol (1-18:1, 2-18:1) acyltransferase, ER membrane, EC 2.3.1.158
   diglyceride (1-18:1, 2-18:1) + phosphatidylethanolamine (1-16:1, 2-18:1) <=> triglyceride (1-18:1, 2-18:1, 3-18:1) + 1-acylglycerophosphoethanolamine (16:1)  (endoplasmic reticulum membrane)
   Genes: LRO1
   Evidence: PMID 22345606

131. PE (1-18:0, 2-18:1) diacylglycerol (1-18:1, 2-18:1) acyltransferase, ER membrane, EC 2.3.1.158
   diglyceride (1-18:1, 2-18:1) + phosphatidylethanolamine (1-18:0, 2-18:1) <=> triglyceride (1-18:1, 2-18:1, 3-18:1) + 1-acylglycerophosphoethanolamine (18:0)  (endoplasmic reticulum membrane)
   Genes: LRO1
   Evidence: PMID 22345606

132. PE (1-18:1, 2-18:1) diacylglycerol (1-18:1, 2-18:1) acyltransferase, ER membrane, EC 2.3.1.158
   diglyceride (1-18:1, 2-18:1) + phosphatidylethanolamine (1-18:1, 2-18:1) <=> triglyceride (1-18:1, 2-18:1, 3-18:1) + 1-acylglycerophosphoethanolamine (18:1)  (endoplasmic reticulum membrane)
   Genes: LRO1
   Evidence: PMID 22345606

133. PC (1-16:0, 2-18:1) diacylglycerol (1-18:1, 2-18:1) acyltransferase, ER membrane, EC 2.3.1.158
   diglyceride (1-18:1, 2-18:1) + phosphatidylcholine (1-16:0, 2-18:1) <=> triglyceride (1-18:1, 2-18:1, 3-18:1) + 1-acylglycerophosphocholine (16:0)  (endoplasmic reticulum membrane)
   Genes: LRO1
   Evidence: PMID 22345606

134. PC (1-16:1, 2-18:1) diacylglycerol (1-18:1, 2-18:1) acyltransferase, ER membrane, EC 2.3.1.158
   diglyceride (1-18:1, 2-18:1) + phosphatidylcholine (1-16:1, 2-18:1) <=> triglyceride (1-18:1, 2-18:1, 3-18:1) + 1-acylglycerophosphocholine (16:1)  (endoplasmic reticulum membrane)
   Genes: LRO1
   Evidence: PMID 22345606

135. PC (1-18:0, 2-18:1) diacylglycerol (1-18:1, 2-18:1) acyltransferase, ER membrane, EC 2.3.1.158
   diglyceride (1-18:1, 2-18:1) + phosphatidylcholine (1-18:0, 2-18:1) <=> triglyceride (1-18:1, 2-18:1, 3-18:1) + 1-acylglycerophosphocholine (18:0)  (endoplasmic reticulum membrane)
   Genes: LRO1
   Evidence: PMID 22345606

136. 1-acyl-sn-glycerol-3-phosphate acyltransferase (1-16:0, 2-18:1), ER membrane, EC 2.3.1.23, 2.3.1.51
   oleoyl-CoA + 1-acyl-sn-glycerol 3-phosphate (16:0) => coenzyme A + phosphatidate (1-16:0, 2-18:1)  (endoplasmic reticulum membrane)
   Genes: SLC1 or ALE1
   Evidence: PMID 22345606

137. glycerol-3-phosphate acyltransferase (16:1), ER membrane, EC 2.3.1.15, 2.3.1.42
   2 H+ + palmitoleoyl-CoA(4-) + glycerol 3-phosphate => coenzyme A + 1-acyl-sn-glycerol 3-phosphate (16:1)  (endoplasmic reticulum membrane)
   Genes: SCT1 or GPT2
   Evidence: PMID 22345606
   Note: model.S(1281,1001) curated (PR #222)

138. 1-acyl-sn-glycerol-3-phosphate acyltransferase (1-16:1, 2-16:1), ER membrane, EC 2.3.1.23, 2.3.1.51
   palmitoleoyl-CoA(4-) + 1-acyl-sn-glycerol 3-phosphate (16:1) => coenzyme A + phosphatidate (1-16:1, 2-16:1)  (endoplasmic reticulum membrane)
   Genes: ALE1
   Evidence: PMID 22345606

139. PA phosphatase (1-16:1, 2-16:1), ER membrane, EC 3.1.3.4
   H2O + phosphatidate (1-16:1, 2-16:1) => 2 H+ + phosphate + diglyceride (1-16:1, 2-16:1)  (endoplasmic reticulum membrane)
   Genes: PAH1
   Evidence: PMID 22345606
   Note: model.S(1281,1038) curated (PR #222)

140. diacylglycerol acyltransferase (1-16:1, 2-16:1, 3-18:0), ER membrane, EC 2.3.1.20, 2.3.1.22, 2.3.1.26
   stearoyl-CoA + diglyceride (1-16:1, 2-16:1) => coenzyme A + triglyceride (1-16:1, 2-16:1, 3-18:0)  (endoplasmic reticulum membrane)
   Genes: ARE1 or ARE2 or DGA1
   Evidence: PMID 22345606

141. 1-acyl-sn-glycerol-3-phosphate acyltransferase (1-16:1, 2-18:1), ER membrane, EC 2.3.1.23, 2.3.1.51
   oleoyl-CoA + 1-acyl-sn-glycerol 3-phosphate (16:1) => coenzyme A + phosphatidate (1-16:1, 2-18:1)  (endoplasmic reticulum membrane)
   Genes: SLC1 or ALE1
   Evidence: PMID 22345606

142. glycerol-3-phosphate acyltransferase (18:0), ER membrane, EC 2.3.1.15, 2.3.1.42
   2 H+ + stearoyl-CoA + glycerol 3-phosphate => coenzyme A + 1-acyl-sn-glycerol 3-phosphate (18:0)  (endoplasmic reticulum membrane)
   Genes: GPT2
   Evidence: PMID 22345606
   Note: model.S(1281,1002) curated (PR #222)

143. 1-acyl-sn-glycerol-3-phosphate acyltransferase (1-18:0, 2-16:1), ER membrane, EC 2.3.1.23, 2.3.1.51
   palmitoleoyl-CoA(4-) + 1-acyl-sn-glycerol 3-phosphate (18:0) => coenzyme A + phosphatidate (1-18:0, 2-16:1)  (endoplasmic reticulum membrane)
   Genes: ALE1
   Evidence: PMID 22345606

144. PA phosphatase (1-18:0, 2-16:1), ER membrane, EC 3.1.3.4
   H2O + phosphatidate (1-18:0, 2-16:1) => 2 H+ + phosphate + diglyceride (1-18:0, 2-16:1)  (endoplasmic reticulum membrane)
   Genes: PAH1
   Evidence: PMID 22345606
   Note: model.S(1281,1040) curated (PR #222)

145. 1-acyl-sn-glycerol-3-phosphate acyltransferase (1-18:0, 2-18:1), ER membrane, EC 2.3.1.23, 2.3.1.51
   oleoyl-CoA + 1-acyl-sn-glycerol 3-phosphate (18:0) => coenzyme A + phosphatidate (1-18:0, 2-18:1)  (endoplasmic reticulum membrane)
   Genes: SLC1 or ALE1
   Evidence: PMID 22345606

146. dihydroxyacetone phosphate acyltransferase (16:0), ER membrane, EC 2.3.1.15, 2.3.1.42
   2 H+ + palmitoyl-CoA + dihydroxyacetone phosphate => coenzyme A + acylglycerone phosphate (16:0)  (endoplasmic reticulum membrane)
   Genes: SCT1 or GPT2
   Evidence: PMID 22345606
   Note: model.S(1281,1004) curated (PR #222)

147. dihydroxyacetone phosphate acyltransferase (16:1), ER membrane, EC 2.3.1.15, 2.3.1.42
   2 H+ + palmitoleoyl-CoA(4-) + dihydroxyacetone phosphate => coenzyme A + acylglycerone phosphate (16:1)  (endoplasmic reticulum membrane)
   Genes: SCT1 or GPT2
   Evidence: PMID 22345606
   Note: model.S(1281,1005) curated (PR #222)

148. 1-acyl-sn-glycerol-3-phosphate acyltransferase (1-18:1, 2-16:1), ER membrane, EC 2.3.1.23, 2.3.1.51
   palmitoleoyl-CoA(4-) + 1-acyl-sn-glycerol 3-phosphate (18:1) => coenzyme A + phosphatidate (1-18:1, 2-16:1)  (endoplasmic reticulum membrane)
   Genes: ALE1
   Evidence: PMID 22345606

149. PA phosphatase (1-18:1, 2-16:1), ER membrane, EC 3.1.3.4
   H2O + phosphatidate (1-18:1, 2-16:1) => 2 H+ + phosphate + diglyceride (1-18:1, 2-16:1)  (endoplasmic reticulum membrane)
   Genes: PAH1
   Evidence: PMID 22345606
   Note: model.S(1281,1042) curated (PR #222)

150. 1-acyl-sn-glycerol-3-phosphate acyltransferase (1-18:1, 2-18:1), ER membrane, EC 2.3.1.23, 2.3.1.51
   oleoyl-CoA + 1-acyl-sn-glycerol 3-phosphate (18:1) => coenzyme A + phosphatidate (1-18:1, 2-18:1)  (endoplasmic reticulum membrane)
   Genes: SLC1 or ALE1
   Evidence: PMID 22345606

151. 1-acyl-sn-glycerol-3-phosphate acyltransferase (1-16:0, 2-18:1), lipid particle, EC 2.3.1.51, 3.1.1.3
   oleoyl-CoA + 1-acyl-sn-glycerol 3-phosphate (16:0) => coenzyme A + phosphatidate (1-16:0, 2-18:1)  (lipid particle)
   Genes: SLC1 or TGL4 or TGL5
   Evidence: PMID 22345606

152. 1-acyl-sn-glycerol-3-phosphate acyltransferase (1-16:1, 2-18:1), lipid particle, EC 2.3.1.51, 3.1.1.3
   oleoyl-CoA + 1-acyl-sn-glycerol 3-phosphate (16:1) => coenzyme A + phosphatidate (1-16:1, 2-18:1)  (lipid particle)
   Genes: SLC1 or TGL4 or TGL5
   Evidence: PMID 22345606

153. 1-acyl-sn-glycerol-3-phosphate acyltransferase (1-18:0, 2-18:1), lipid particle, EC 2.3.1.51, 3.1.1.3
   oleoyl-CoA + 1-acyl-sn-glycerol 3-phosphate (18:0) => coenzyme A + phosphatidate (1-18:0, 2-18:1)  (lipid particle)
   Genes: SLC1 or TGL4 or TGL5
   Evidence: PMID 22345606

154. 1-acyl-sn-glycerol-3-phosphate acyltransferase (1-18:1, 2-18:1), lipid particle, EC 2.3.1.51, 3.1.1.3
   oleoyl-CoA + 1-acyl-sn-glycerol 3-phosphate (18:1) => coenzyme A + phosphatidate (1-18:1, 2-18:1)  (lipid particle)
   Genes: SLC1 or TGL4 or TGL5
   Evidence: PMID 22345606

155. lysoPA phosphatase (16:0), vacuolar membrane, EC 3.1.3.4, 3.1.3.81
   H2O + 1-acyl-sn-glycerol 3-phosphate (16:0) => phosphate + 2 H+ + 1-monoglyceride (16:0)  (vacuolar membrane)
   Genes: DPP1
   Evidence: PMID 22345606
   Note: model.S(1658,1918) curated (PR #222)

156. lysoPA phosphatase (16:1), vacuolar membrane, EC 3.1.3.4, 3.1.3.81
   H2O + 1-acyl-sn-glycerol 3-phosphate (16:1) => phosphate + 2 H+ + 1-monoglyceride (16:1)  (vacuolar membrane)
   Genes: DPP1
   Evidence: PMID 22345606
   Note: model.S(1658,1919) curated (PR #222)

157. lysoPA phosphatase (18:0), vacuolar membrane, EC 3.1.3.4, 3.1.3.81
   H2O + 1-acyl-sn-glycerol 3-phosphate (18:0) => phosphate + 2 H+ + 1-monoglyceride (18:0)  (vacuolar membrane)
   Genes: DPP1
   Evidence: PMID 22345606
   Note: model.S(1658,1920) curated (PR #222)

158. lysoPA phosphatase (18:1), vacuolar membrane, EC 3.1.3.4, 3.1.3.81
   H2O + 1-acyl-sn-glycerol 3-phosphate (18:1) => phosphate + 2 H+ + 1-monoglyceride (18:1)  (vacuolar membrane)
   Genes: DPP1
   Evidence: PMID 22345606
   Note: model.S(1658,1921) curated (PR #222)

159. TAG lipase (1-16:0, 2-16:1, 3-16:0), lipid particle, EC 3.1.1.-, 3.1.1.3
   triglyceride (1-16:0, 2-16:1, 3-16:0) + H2O => H+ + palmitate + diglyceride (1-16:0, 2-16:1)  (lipid particle)
   Genes: LDH1 or TGL4 or TGL3 or TGL5 or ATG15
   Evidence: PMID 22345606

160. TAG lipase (1-16:0, 2-16:1, 3-16:1), lipid particle, EC 3.1.1.-, 3.1.1.3
   triglyceride (1-16:0, 2-16:1, 3-16:1) + H2O => H+ + palmitoleate + diglyceride (1-16:0, 2-16:1)  (lipid particle)
   Genes: LDH1 or TGL4 or TGL3 or TGL5
   Evidence: PMID 22345606

161. TAG lipase (1-16:0, 2-16:1, 3-18:0), lipid particle, EC 3.1.1.-, 3.1.1.3
   triglyceride (1-16:0, 2-16:1, 3-18:0) + H2O => H+ + stearate + diglyceride (1-16:0, 2-16:1)  (lipid particle)
   Genes: LDH1 or TGL4 or TGL3 or TGL5
   Evidence: PMID 22345606

162. TAG lipase (1-16:0, 2-16:1, 3-18:1), lipid particle, EC 3.1.1.-, 3.1.1.3
   triglyceride (1-16:0, 2-16:1, 3-18:1) + H2O => H+ + oleate + diglyceride (1-16:0, 2-16:1)  (lipid particle)
   Genes: LDH1 or TGL4 or TGL3 or TGL5
   Evidence: PMID 22345606

163. TAG lipase (1-16:1, 2-16:1, 3-16:0), lipid particle, EC 3.1.1.-, 3.1.1.3
   triglyceride (1-16:1, 2-16:1, 3-16:0) + H2O => H+ + palmitate + diglyceride (1-16:1, 2-16:1)  (lipid particle)
   Genes: LDH1 or TGL4 or TGL3 or TGL5
   Evidence: PMID 22345606

164. diacylglycerol acyltransferase (1-16:1, 2-16:1, 3-16:1), lipid particle, EC 2.3.1.20, 2.3.1.22
   palmitoleoyl-CoA(4-) + diglyceride (1-16:1, 2-16:1) => coenzyme A + triglyceride (1-16:1, 2-16:1, 3-16:1)  (lipid particle)
   Genes: DGA1
   Evidence: PMID 22345606

165. TAG lipase (1-16:1, 2-16:1, 3-16:1), lipid particle, EC 3.1.1.-, 3.1.1.3
   triglyceride (1-16:1, 2-16:1, 3-16:1) + H2O => H+ + palmitoleate + diglyceride (1-16:1, 2-16:1)  (lipid particle)
   Genes: LDH1 or TGL4 or TGL3 or TGL5
   Evidence: PMID 22345606

166. TAG lipase (1-16:1, 2-16:1, 3-18:0), lipid particle, EC 3.1.1.-, 3.1.1.3
   triglyceride (1-16:1, 2-16:1, 3-18:0) + H2O => H+ + stearate + diglyceride (1-16:1, 2-16:1)  (lipid particle)
   Genes: LDH1 or TGL4 or TGL3 or TGL5
   Evidence: PMID 22345606

167. TAG lipase (1-16:1, 2-16:1, 3-18:1), lipid particle, EC 3.1.1.-, 3.1.1.3
   triglyceride (1-16:1, 2-16:1, 3-18:1) + H2O => H+ + oleate + diglyceride (1-16:1, 2-16:1)  (lipid particle)
   Genes: LDH1 or TGL4 or TGL3 or TGL5
   Evidence: PMID 22345606

168. TAG lipase (1-18:0, 2-16:1, 3-16:0), lipid particle, EC 3.1.1.-, 3.1.1.3
   triglyceride (1-18:0, 2-16:1, 3-16:0) + H2O => H+ + palmitate + diglyceride (1-18:0, 2-16:1)  (lipid particle)
   Genes: LDH1 or TGL4 or TGL3 or TGL5
   Evidence: PMID 22345606

169. TAG lipase (1-18:0, 2-16:1, 3-16:1), lipid particle, EC 3.1.1.-, 3.1.1.3
   triglyceride (1-18:0, 2-16:1, 3-16:1) + H2O => H+ + palmitoleate + diglyceride (1-18:0, 2-16:1)  (lipid particle)
   Genes: LDH1 or TGL4 or TGL3 or TGL5
   Evidence: PMID 22345606

170. TAG lipase (1-18:0, 2-16:1, 3-18:0), lipid particle, EC 3.1.1.-, 3.1.1.3
   triglyceride (1-18:0, 2-16:1, 3-18:0) + H2O => H+ + stearate + diglyceride (1-18:0, 2-16:1)  (lipid particle)
   Genes: LDH1 or TGL4 or TGL3 or TGL5
   Evidence: PMID 22345606

171. TAG lipase (1-18:0, 2-16:1, 3-18:1), lipid particle, EC 3.1.1.-, 3.1.1.3
   triglyceride (1-18:0, 2-16:1, 3-18:1) + H2O => H+ + oleate + diglyceride (1-18:0, 2-16:1)  (lipid particle)
   Genes: LDH1 or TGL4 or TGL3 or TGL5
   Evidence: PMID 22345606

172. TAG lipase (1-18:1, 2-16:1, 3-16:0), lipid particle, EC 3.1.1.-, 3.1.1.3
   triglyceride (1-18:1, 2-16:1, 3-16:0) + H2O => H+ + palmitate + diglyceride (1-18:1, 2-16:1)  (lipid particle)
   Genes: LDH1 or TGL4 or TGL3 or TGL5
   Evidence: PMID 22345606

173. TAG lipase (1-18:1, 2-16:1, 3-16:1), lipid particle, EC 3.1.1.-, 3.1.1.3
   triglyceride (1-18:1, 2-16:1, 3-16:1) + H2O => H+ + palmitoleate + diglyceride (1-18:1, 2-16:1)  (lipid particle)
   Genes: LDH1 or TGL4 or TGL3 or TGL5
   Evidence: PMID 22345606

174. TAG lipase (1-18:1, 2-16:1, 3-18:0), lipid particle, EC 3.1.1.-, 3.1.1.3
   triglyceride (1-18:1, 2-16:1, 3-18:0) + H2O => H+ + stearate + diglyceride (1-18:1, 2-16:1)  (lipid particle)
   Genes: LDH1 or TGL4 or TGL3 or TGL5
   Evidence: PMID 22345606

175. TAG lipase (1-18:1, 2-16:1, 3-18:1), lipid particle, EC 3.1.1.-, 3.1.1.3
   triglyceride (1-18:1, 2-16:1, 3-18:1) + H2O => H+ + oleate + diglyceride (1-18:1, 2-16:1)  (lipid particle)
   Genes: LDH1 or TGL4 or TGL3 or TGL5
   Evidence: PMID 22345606

176. TAG lipase (1-16:0, 2-18:1, 3-16:0), lipid particle, EC 3.1.1.-, 3.1.1.3
   triglyceride (1-16:0, 2-18:1, 3-16:0) + H2O => H+ + palmitate + diglyceride (1-16:0, 2-18:1)  (lipid particle)
   Genes: LDH1 or TGL4 or TGL3 or TGL5
   Evidence: PMID 22345606

177. TAG lipase (1-16:0, 2-18:1, 3-16:1), lipid particle, EC 3.1.1.-, 3.1.1.3
   triglyceride (1-16:0, 2-18:1, 3-16:1) + H2O => H+ + palmitoleate + diglyceride (1-16:0, 2-18:1)  (lipid particle)
   Genes: LDH1 or TGL4 or TGL3 or TGL5
   Evidence: PMID 22345606

178. TAG lipase (1-16:0, 2-18:1, 3-18:0), lipid particle, EC 3.1.1.-, 3.1.1.3
   triglyceride (1-16:0, 2-18:1, 3-18:0) + H2O => H+ + stearate + diglyceride (1-16:0, 2-18:1)  (lipid particle)
   Genes: LDH1 or TGL4 or TGL3 or TGL5
   Evidence: PMID 22345606

179. TAG lipase (1-16:0, 2-18:1, 3-18:1), lipid particle, EC 3.1.1.-, 3.1.1.3
   triglyceride (1-16:0, 2-18:1, 3-18:1) + H2O => H+ + oleate + diglyceride (1-16:0, 2-18:1)  (lipid particle)
   Genes: LDH1 or TGL4 or TGL3 or TGL5
   Evidence: PMID 22345606

180. TAG lipase (1-16:1, 2-18:1, 3-16:0), lipid particle, EC 3.1.1.-, 3.1.1.3
   triglyceride (1-16:1, 2-18:1, 3-16:0) + H2O => H+ + palmitate + diglyceride (1-16:1, 2-18:1)  (lipid particle)
   Genes: LDH1 or TGL4 or TGL3 or TGL5
   Evidence: PMID 22345606

181. TAG lipase (1-16:1, 2-18:1, 3-16:1), lipid particle, EC 3.1.1.-, 3.1.1.3
   triglyceride (1-16:1, 2-18:1, 3-16:1) + H2O => H+ + palmitoleate + diglyceride (1-16:1, 2-18:1)  (lipid particle)
   Genes: LDH1 or TGL4 or TGL3 or TGL5
   Evidence: PMID 22345606

182. TAG lipase (1-16:1, 2-18:1, 3-18:0), lipid particle, EC 3.1.1.-, 3.1.1.3
   triglyceride (1-16:1, 2-18:1, 3-18:0) + H2O => H+ + stearate + diglyceride (1-16:1, 2-18:1)  (lipid particle)
   Genes: LDH1 or TGL4 or TGL3 or TGL5
   Evidence: PMID 22345606

183. TAG lipase (1-16:1, 2-18:1, 3-18:1), lipid particle, EC 3.1.1.-, 3.1.1.3
   triglyceride (1-16:1, 2-18:1, 3-18:1) + H2O => H+ + oleate + diglyceride (1-16:1, 2-18:1)  (lipid particle)
   Genes: LDH1 or TGL4 or TGL3 or TGL5
   Evidence: PMID 22345606

184. TAG lipase (1-18:0, 2-18:1, 3-16:0), lipid particle, EC 3.1.1.-, 3.1.1.3
   triglyceride (1-18:0, 2-18:1, 3-16:0) + H2O => H+ + palmitate + diglyceride (1-18:0, 2-18:1)  (lipid particle)
   Genes: LDH1 or TGL4 or TGL3 or TGL5
   Evidence: PMID 22345606

185. TAG lipase (1-18:0, 2-18:1, 3-16:1), lipid particle, EC 3.1.1.-, 3.1.1.3
   triglyceride (1-18:0, 2-18:1, 3-16:1) + H2O => H+ + palmitoleate + diglyceride (1-18:0, 2-18:1)  (lipid particle)
   Genes: LDH1 or TGL4 or TGL3 or TGL5
   Evidence: PMID 22345606

186. TAG lipase (1-18:0, 2-18:1, 3-18:0), lipid particle, EC 3.1.1.-, 3.1.1.3
   triglyceride (1-18:0, 2-18:1, 3-18:0) + H2O => H+ + stearate + diglyceride (1-18:0, 2-18:1)  (lipid particle)
   Genes: LDH1 or TGL4 or TGL3 or TGL5
   Evidence: PMID 22345606

187. TAG lipase (1-18:0, 2-18:1, 3-18:1), lipid particle, EC 3.1.1.-, 3.1.1.3
   triglyceride (1-18:0, 2-18:1, 3-18:1) + H2O => H+ + oleate + diglyceride (1-18:0, 2-18:1)  (lipid particle)
   Genes: LDH1 or TGL4 or TGL3 or TGL5
   Evidence: PMID 22345606

188. TAG lipase (1-18:1, 2-18:1, 3-16:0), lipid particle, EC 3.1.1.-, 3.1.1.3
   triglyceride (1-18:1, 2-18:1, 3-16:0) + H2O => H+ + palmitate + diglyceride (1-18:1, 2-18:1)  (lipid particle)
   Genes: LDH1 or TGL4 or TGL3 or TGL5
   Evidence: PMID 22345606

189. TAG lipase (1-18:1, 2-18:1, 3-16:1), lipid particle, EC 3.1.1.-, 3.1.1.3
   triglyceride (1-18:1, 2-18:1, 3-16:1) + H2O => H+ + palmitoleate + diglyceride (1-18:1, 2-18:1)  (lipid particle)
   Genes: LDH1 or TGL4 or TGL3 or TGL5
   Evidence: PMID 22345606

190. TAG lipase (1-18:1, 2-18:1, 3-18:0), lipid particle, EC 3.1.1.-, 3.1.1.3
   triglyceride (1-18:1, 2-18:1, 3-18:0) + H2O => H+ + stearate + diglyceride (1-18:1, 2-18:1)  (lipid particle)
   Genes: LDH1 or TGL4 or TGL3 or TGL5
   Evidence: PMID 22345606

191. TAG lipase (1-18:1, 2-18:1, 3-18:1), lipid particle, EC 3.1.1.-, 3.1.1.3
   triglyceride (1-18:1, 2-18:1, 3-18:1) + H2O => H+ + oleate + diglyceride (1-18:1, 2-18:1)  (lipid particle)
   Genes: LDH1 or TGL4 or TGL3 or TGL5
   Evidence: PMID 22345606

192. MAG lipase (1-16:0), lipid particle, EC 3.1.1.23
   H2O + 1-monoglyceride (16:0) => H+ + palmitate + glycerol  (lipid particle)
   Genes: YJU3
   Evidence: PMID 22345606

193. MAG lipase (1-16:1), lipid particle, EC 3.1.1.23
   H2O + 1-monoglyceride (16:1) => H+ + palmitoleate + glycerol  (lipid particle)
   Genes: YJU3
   Evidence: PMID 22345606

194. MAG lipase (1-18:0), lipid particle, EC 3.1.1.23
   H2O + 1-monoglyceride (18:0) => H+ + stearate + glycerol  (lipid particle)
   Genes: YJU3
   Evidence: PMID 22345606

195. MAG lipase (1-18:1), lipid particle, EC 3.1.1.23
   H2O + 1-monoglyceride (18:1) => H+ + oleate + glycerol  (lipid particle)
   Genes: YJU3
   Evidence: PMID 22345606

196. PC phospholipase A2 (1-16:0, 2-16:1), lipid particle, EC 3.1.1.3
   H2O + phosphatidylcholine (1-16:0, 2-16:1) => H+ + palmitoleate + 1-acylglycerophosphocholine (16:0)  (lipid particle)
   Genes: TGL4
   Evidence: PMID 22345606

197. PC phospholipase A2 (1-16:1, 2-16:1), lipid particle, EC 3.1.1.3
   H2O + phosphatidylcholine (1-16:1, 2-16:1) => H+ + palmitoleate + 1-acylglycerophosphocholine (16:1)  (lipid particle)
   Genes: TGL4
   Evidence: PMID 22345606

198. PC phospholipase A2 (1-18:0, 2-16:1), lipid particle, EC 3.1.1.3
   H2O + phosphatidylcholine (1-18:0, 2-16:1) => H+ + palmitoleate + 1-acylglycerophosphocholine (18:0)  (lipid particle)
   Genes: TGL4
   Evidence: PMID 22345606

199. PC phospholipase A2 (1-18:1, 2-16:1), lipid particle, EC 3.1.1.3
   H2O + phosphatidylcholine (1-18:1, 2-16:1) => H+ + palmitoleate + 1-acylglycerophosphocholine (18:1)  (lipid particle)
   Genes: TGL4
   Evidence: PMID 22345606

200. PC phospholipase A2 (1-16:0, 2-18:1), lipid particle, EC 3.1.1.3
   H2O + phosphatidylcholine (1-16:0, 2-18:1) => H+ + oleate + 1-acylglycerophosphocholine (16:0)  (lipid particle)
   Genes: TGL4
   Evidence: PMID 22345606

201. PC phospholipase A2 (1-16:1, 2-18:1), lipid particle, EC 3.1.1.3
   H2O + phosphatidylcholine (1-16:1, 2-18:1) => H+ + oleate + 1-acylglycerophosphocholine (16:1)  (lipid particle)
   Genes: TGL4
   Evidence: PMID 22345606

202. PC phospholipase A2 (1-18:0, 2-18:1), lipid particle, EC 3.1.1.3
   H2O + phosphatidylcholine (1-18:0, 2-18:1) => H+ + oleate + 1-acylglycerophosphocholine (18:0)  (lipid particle)
   Genes: TGL4
   Evidence: PMID 22345606

203. PC phospholipase A2 (1-18:1, 2-18:1), lipid particle, EC 3.1.1.3
   H2O + phosphatidylcholine (1-18:1, 2-18:1) => H+ + oleate + 1-acylglycerophosphocholine (18:1)  (lipid particle)
   Genes: TGL4
   Evidence: PMID 22345606

204. PE phospholipase A2 (1-16:0, 2-16:1), lipid particle, EC 3.1.1.3
   H2O + phosphatidylethanolamine (1-16:0, 2-16:1) => H+ + palmitoleate + 1-acylglycerophosphoethanolamine (16:0)  (lipid particle)
   Genes: TGL4
   Evidence: PMID 22345606

205. PE phospholipase A2 (1-16:1, 2-16:1), lipid particle, EC 3.1.1.3
   H2O + phosphatidylethanolamine (1-16:1, 2-16:1) => H+ + palmitoleate + 1-acylglycerophosphoethanolamine (16:1)  (lipid particle)
   Genes: TGL4
   Evidence: PMID 22345606

206. PE phospholipase A2 (1-18:0, 2-16:1), lipid particle, EC 3.1.1.3
   H2O + phosphatidylethanolamine (1-18:0, 2-16:1) => H+ + palmitoleate + 1-acylglycerophosphoethanolamine (18:0)  (lipid particle)
   Genes: TGL4
   Evidence: PMID 22345606

207. PE phospholipase A2 (1-18:1, 2-16:1), lipid particle, EC 3.1.1.3
   H2O + phosphatidylethanolamine (1-18:1, 2-16:1) => H+ + palmitoleate + 1-acylglycerophosphoethanolamine (18:1)  (lipid particle)
   Genes: TGL4
   Evidence: PMID 22345606

208. PE phospholipase A2 (1-16:0, 2-18:1), lipid particle, EC 3.1.1.3
   H2O + phosphatidylethanolamine (1-16:0, 2-18:1) => H+ + oleate + 1-acylglycerophosphoethanolamine (16:0)  (lipid particle)
   Genes: TGL4
   Evidence: PMID 22345606

209. PE phospholipase A2 (1-16:1, 2-18:1), lipid particle, EC 3.1.1.3
   H2O + phosphatidylethanolamine (1-16:1, 2-18:1) => H+ + oleate + 1-acylglycerophosphoethanolamine (16:1)  (lipid particle)
   Genes: TGL4
   Evidence: PMID 22345606

210. PE phospholipase A2 (1-18:0, 2-18:1), lipid particle, EC 3.1.1.3
   H2O + phosphatidylethanolamine (1-18:0, 2-18:1) => H+ + oleate + 1-acylglycerophosphoethanolamine (18:0)  (lipid particle)
   Genes: TGL4
   Evidence: PMID 22345606

211. PE phospholipase A2 (1-18:1, 2-18:1), lipid particle, EC 3.1.1.3
   H2O + phosphatidylethanolamine (1-18:1, 2-18:1) => H+ + oleate + 1-acylglycerophosphoethanolamine (18:1)  (lipid particle)
   Genes: TGL4
   Evidence: PMID 22345606

212. PA kinase (1-16:0, 2-16:1), Golgi membrane
   phosphatidate (1-16:0, 2-16:1) + H+ + ATP <=> ADP + 1,2-diacylglycerol 3-diphosphate (1-16:0, 2-16:1)  (Golgi membrane)
   Note: model.S(1640,2934) curated (PR #222)

213. PA kinase (1-16:1, 2-16:1), Golgi membrane
   phosphatidate (1-16:1, 2-16:1) + H+ + ATP <=> ADP + 1,2-diacylglycerol 3-diphosphate (1-16:1, 2-16:1)  (Golgi membrane)
   Note: model.S(1640,2935) curated (PR #222)

214. PA kinase (1-18:0, 2-16:1), Golgi membrane
   phosphatidate (1-18:0, 2-16:1) + H+ + ATP <=> ADP + 1,2-diacylglycerol 3-diphosphate (1-18:0, 2-16:1)  (Golgi membrane)
   Note: model.S(1640,2936) curated (PR #222)

215. PA kinase (1-18:1, 2-16:1), Golgi membrane
   phosphatidate (1-18:1, 2-16:1) + H+ + ATP <=> ADP + 1,2-diacylglycerol 3-diphosphate (1-18:1, 2-16:1)  (Golgi membrane)
   Note: model.S(1640,2937) curated (PR #222)

216. PA kinase (1-16:0, 2-18:1), Golgi membrane
   phosphatidate (1-16:0, 2-18:1) + H+ + ATP <=> ADP + 1,2-diacylglycerol 3-diphosphate (1-16:0, 2-18:1)  (Golgi membrane)
   Note: model.S(1640,2938) curated (PR #222)

217. PA kinase (1-16:1, 2-18:1), Golgi membrane
   phosphatidate (1-16:1, 2-18:1) + H+ + ATP <=> ADP + 1,2-diacylglycerol 3-diphosphate (1-16:1, 2-18:1)  (Golgi membrane)
   Note: model.S(1640,2939) curated (PR #222)

218. PA kinase (1-18:0, 2-18:1), Golgi membrane
   phosphatidate (1-18:0, 2-18:1) + H+ + ATP <=> ADP + 1,2-diacylglycerol 3-diphosphate (1-18:0, 2-18:1)  (Golgi membrane)
   Note: model.S(1640,2940) curated (PR #222)

219. PA kinase (1-18:1, 2-18:1), Golgi membrane
   phosphatidate (1-18:1, 2-18:1) + H+ + ATP <=> ADP + 1,2-diacylglycerol 3-diphosphate (1-18:1, 2-18:1)  (Golgi membrane)
   Note: model.S(1640,2941) curated (PR #222)

220. acyl-CoA:sn-glycerol-3-phosphate 1-O-acyltransferase, EC 2.3.1.51
   Acyl-CoA + 1-acyl-sn-glycerol 3-phosphate <=> coenzyme A + 1,2-diacyl-sn-glycerol 3-phosphate  (endoplasmic reticulum)
   Genes: ICT1 or LOA1
   Note: added after new annotation (PR #142)

221. Glycerol-2-phosphate phosphohydrolase, EC 3.1.3.19
   H2O + glycerol 2-phosphate(2-) => glycerol + phosphate  (cytoplasm)
   Note: added after the Biolog update (PR #149); rhea:13105;glycerol 2-phosphate(2-)_P Source

222. glycerol-1-phosphate phosphohydrolase
   H2O + glycerol 1-phosphate => glycerol + phosphate  (cytoplasm)
   Genes: GPP1 or GPP2
   Note: added after the Biolog update (PR #149); glycerol 1-phosphate_P Source

223. PA phosphatase (1-16:0, 2-16:1), vacuolar membrane, EC 3.1.3.4, 3.1.3.81
   phosphatidate (1-16:0, 2-16:1) + H2O => phosphate + diglyceride (1-16:0, 2-16:1) + 2 H+  (vacuolar membrane)
   Genes: DPP1
   Evidence: PMID 22345606
   Note: model.S(1658,1044) curated (PR #222)

224. PA phosphatase (1-16:0, 2-18:1), vacuolar membrane, EC 3.1.3.4, 3.1.3.81
   H2O + phosphatidate (1-16:0, 2-18:1) => phosphate + diglyceride (1-16:0, 2-18:1) + 2 H+  (vacuolar membrane)
   Genes: DPP1
   Evidence: PMID 22345606
   Note: model.S(1658,1045) curated (PR #222)

225. PA phosphatase (1-16:1, 2-16:1), vacuolar membrane, EC 3.1.3.4, 3.1.3.81
   H2O + phosphatidate (1-16:1, 2-16:1) => phosphate + diglyceride (1-16:1, 2-16:1) + 2 H+  (vacuolar membrane)
   Genes: DPP1
   Evidence: PMID 22345606
   Note: model.S(1658,1046) curated (PR #222)

226. PA phosphatase (1-16:1, 2-18:1), vacuolar membrane, EC 3.1.3.4, 3.1.3.81
   H2O + phosphatidate (1-16:1, 2-18:1) => phosphate + diglyceride (1-16:1, 2-18:1) + 2 H+  (vacuolar membrane)
   Genes: DPP1
   Evidence: PMID 22345606
   Note: model.S(1658,1047) curated (PR #222)

227. PA phosphatase (1-18:0, 2-16:1), vacuolar membrane, EC 3.1.3.4, 3.1.3.81
   H2O + phosphatidate (1-18:0, 2-16:1) => phosphate + diglyceride (1-18:0, 2-16:1) + 2 H+  (vacuolar membrane)
   Genes: DPP1
   Evidence: PMID 22345606
   Note: model.S(1658,1048) curated (PR #222)

228. PA phosphatase (1-18:0, 2-18:1), vacuolar membrane, EC 3.1.3.4, 3.1.3.81
   H2O + phosphatidate (1-18:0, 2-18:1) => phosphate + diglyceride (1-18:0, 2-18:1) + 2 H+  (vacuolar membrane)
   Genes: DPP1
   Evidence: PMID 22345606
   Note: model.S(1658,1049) curated (PR #222)

229. PA phosphatase (1-18:1, 2-16:1), vacuolar membrane, EC 3.1.3.4, 3.1.3.81
   H2O + phosphatidate (1-18:1, 2-16:1) => phosphate + diglyceride (1-18:1, 2-16:1) + 2 H+  (vacuolar membrane)
   Genes: DPP1
   Evidence: PMID 22345606
   Note: model.S(1658,1050) curated (PR #222)

230. PA phosphatase (1-18:1, 2-18:1), vacuolar membrane, EC 3.1.3.4, 3.1.3.81
   H2O + phosphatidate (1-18:1, 2-18:1) => phosphate + diglyceride (1-18:1, 2-18:1) + 2 H+  (vacuolar membrane)
   Genes: DPP1
   Evidence: PMID 22345606
   Note: model.S(1658,1051) curated (PR #222)

231. DGPP phosphatase (1-16:0, 2-16:1), vacuolar membrane, EC 3.1.3.4, 3.1.3.81
   H2O + 1,2-diacylglycerol 3-diphosphate (1-16:0, 2-16:1) => phosphatidate (1-16:0, 2-16:1) + phosphate + 2 H+  (vacuolar membrane)
   Genes: DPP1
   Evidence: PMID 22345606
   Note: model.S(1658,1898) curated (PR #222)

232. PA kinase (1-16:0, 2-16:1), vacuolar membrane
   phosphatidate (1-16:0, 2-16:1) + H+ + ATP <=> ADP + 1,2-diacylglycerol 3-diphosphate (1-16:0, 2-16:1)  (vacuolar membrane)
   Note: model.S(1658,2942) curated (PR #222)

233. DGPP phosphatase (1-16:1, 2-16:1), vacuolar membrane, EC 3.1.3.4, 3.1.3.81
   H2O + 1,2-diacylglycerol 3-diphosphate (1-16:1, 2-16:1) => phosphate + phosphatidate (1-16:1, 2-16:1) + 2 H+  (vacuolar membrane)
   Genes: DPP1
   Evidence: PMID 22345606
   Note: model.S(1658,1899) curated (PR #222)

234. PA kinase (1-16:1, 2-16:1), vacuolar membrane
   phosphatidate (1-16:1, 2-16:1) + H+ + ATP <=> ADP + 1,2-diacylglycerol 3-diphosphate (1-16:1, 2-16:1)  (vacuolar membrane)
   Note: model.S(1658,2943) curated (PR #222)

235. DGPP phosphatase (1-18:0, 2-16:1), vacuolar membrane, EC 3.1.3.4, 3.1.3.81
   H2O + 1,2-diacylglycerol 3-diphosphate (1-18:0, 2-16:1) => phosphate + phosphatidate (1-18:0, 2-16:1) + 2 H+  (vacuolar membrane)
   Genes: DPP1
   Evidence: PMID 22345606
   Note: model.S(1658,1900) curated (PR #222)

236. PA kinase (1-18:0, 2-16:1), vacuolar membrane
   phosphatidate (1-18:0, 2-16:1) + H+ + ATP <=> ADP + 1,2-diacylglycerol 3-diphosphate (1-18:0, 2-16:1)  (vacuolar membrane)
   Note: model.S(1658,2944) curated (PR #222)

237. DGPP phosphatase (1-18:1, 2-16:1), vacuolar membrane, EC 3.1.3.4, 3.1.3.81
   H2O + 1,2-diacylglycerol 3-diphosphate (1-18:1, 2-16:1) => phosphate + phosphatidate (1-18:1, 2-16:1) + 2 H+  (vacuolar membrane)
   Genes: DPP1
   Evidence: PMID 22345606
   Note: model.S(1658,1901) curated (PR #222)

238. PA kinase (1-18:1, 2-16:1), vacuolar membrane
   phosphatidate (1-18:1, 2-16:1) + H+ + ATP <=> ADP + 1,2-diacylglycerol 3-diphosphate (1-18:1, 2-16:1)  (vacuolar membrane)
   Note: model.S(1658,2945) curated (PR #222)

239. DGPP phosphatase (1-16:0, 2-18:1), vacuolar membrane, EC 3.1.3.4, 3.1.3.81
   H2O + 1,2-diacylglycerol 3-diphosphate (1-16:0, 2-18:1) => phosphate + phosphatidate (1-16:0, 2-18:1) + 2 H+  (vacuolar membrane)
   Genes: DPP1
   Evidence: PMID 22345606
   Note: model.S(1658,1902) curated (PR #222)

240. PA kinase (1-16:0, 2-18:1), vacuolar membrane
   phosphatidate (1-16:0, 2-18:1) + H+ + ATP <=> ADP + 1,2-diacylglycerol 3-diphosphate (1-16:0, 2-18:1)  (vacuolar membrane)
   Note: model.S(1658,2946) curated (PR #222)

241. DGPP phosphatase (1-16:1, 2-18:1), vacuolar membrane, EC 3.1.3.4, 3.1.3.81
   H2O + 1,2-diacylglycerol 3-diphosphate (1-16:1, 2-18:1) => phosphate + phosphatidate (1-16:1, 2-18:1) + 2 H+  (vacuolar membrane)
   Genes: DPP1
   Evidence: PMID 22345606
   Note: model.S(1658,1903) curated (PR #222)

242. PA kinase (1-16:1, 2-18:1), vacuolar membrane
   phosphatidate (1-16:1, 2-18:1) + H+ + ATP <=> ADP + 1,2-diacylglycerol 3-diphosphate (1-16:1, 2-18:1)  (vacuolar membrane)
   Note: model.S(1658,2947) curated (PR #222)

243. DGPP phosphatase (1-18:0, 2-18:1), vacuolar membrane, EC 3.1.3.4, 3.1.3.81
   H2O + 1,2-diacylglycerol 3-diphosphate (1-18:0, 2-18:1) => phosphate + phosphatidate (1-18:0, 2-18:1) + 2 H+  (vacuolar membrane)
   Genes: DPP1
   Evidence: PMID 22345606
   Note: model.S(1658,1904) curated (PR #222)

244. PA kinase (1-18:0, 2-18:1), vacuolar membrane
   phosphatidate (1-18:0, 2-18:1) + H+ + ATP <=> ADP + 1,2-diacylglycerol 3-diphosphate (1-18:0, 2-18:1)  (vacuolar membrane)
   Note: model.S(1658,2948) curated (PR #222)

245. DGPP phosphatase (1-18:1, 2-18:1), vacuolar membrane, EC 3.1.3.4, 3.1.3.81
   H2O + 1,2-diacylglycerol 3-diphosphate (1-18:1, 2-18:1) => phosphate + phosphatidate (1-18:1, 2-18:1) + 2 H+  (vacuolar membrane)
   Genes: DPP1
   Evidence: PMID 22345606
   Note: model.S(1658,1905) curated (PR #222)

246. PA kinase (1-18:1, 2-18:1), vacuolar membrane
   phosphatidate (1-18:1, 2-18:1) + H+ + ATP <=> ADP + 1,2-diacylglycerol 3-diphosphate (1-18:1, 2-18:1)  (vacuolar membrane)
   Note: model.S(1658,2949) curated (PR #222)

Subsystem: Glycerolipid metabolism